AGORA2 Campylobacter jejuni subsp jejuni ICDCCJ07001: Glycine, serine, alanine, and threonine metabolism
Organism: Campylobacter jejuni subsp jejuni ICDCCJ07001
11 reactions and 13 genes.

- L-aspartate + ATP => 4-Phospho-L-aspartate + ADP in the cytosol. aspartate kinase, irreversible, encoded by 757425.3.630.peg.
- L-Aspartate 4-semialdehyde + NADP+ + phosphate <=> 4-Phospho-L-aspartate + H+ + NADPH in the cytosol. aspartate-semialdehyde dehydrogenase (EC 1.2.1.11), encoded by 757425.3.1156_2.peg.
- L-homoserine + NAD+ <=> L-Aspartate 4-semialdehyde + H+ + NADH in the cytosol. homoserine dehydrogenase (NADH) (EC 1.1.1.3), encoded by 757425.3.210.peg or 757425.3.211.peg.
- L-homoserine + NADP+ <=> L-Aspartate 4-semialdehyde + H+ + NADPH in the cytosol. homoserine dehydrogenase (NADPH) (EC 1.1.1.3), encoded by 757425.3.210.peg or 757425.3.211.peg.
- ATP + L-homoserine => ADP + H+ + O-phosphonato-L-homoserine(2-) in the cytosol. homoserine kinase (EC 2.7.1.39), encoded by 757425.3.189_6.peg.
- H2O + O-phosphonato-L-homoserine(2-) => phosphate + L-threonine in the cytosol. Threonine Synthase (EC 4.2.3.1), encoded by 757425.3.930.peg.
- L-threonine => 2-Oxobutanoate + Ammonium in the cytosol. L-Threonine Deaminase (EC 4.3.1.19), encoded by 757425.3.944_2.peg.
- 3-Phospho-D-glycerate + NAD+ <=> 3-phosphonatooxypyruvate(3-) + H+ + NADH in the cytosol. 3-Phospho-D-glycerateNAD+ 2-oxidoreductase (EC 1.1.1.95), encoded by 757425.3.1005.peg.
- 3-phosphonatooxypyruvate(3-) + L-glutamate => 2-Oxoglutarate + O-Phospho-L-serine in the cytosol. Phosphoserine Transaminase (EC 2.6.1.52), encoded by 757425.3.380_2.peg or 757425.3.381_2.peg or 757425.3.382_2.peg.
- H2O + O-Phospho-L-serine => phosphate + L-serine in the cytosol. Phosphoserine Phosphatase (L-Serine) (EC 3.1.3.3), encoded by 757425.3.337_4.peg.
- L-serine + 5,6,7,8-Tetrahydrofolate <=> Glycine + H2O + 5,10-Methylenetetrahydrofolate in the cytosol. Glycine Hydroxymethyltransferase, Reversible (EC 2.1.2.1), encoded by 757425.3.459.peg.

Genes: 757425.3.1156_2.peg, 757425.3.630.peg, 757425.3.459.peg, 757425.3.210.peg, 757425.3.211.peg, 757425.3.189_6.peg, 757425.3.1005.peg, 757425.3.380_2.peg, 757425.3.381_2.peg, 757425.3.382_2.peg, 757425.3.337_4.peg, 757425.3.944_2.peg, 757425.3.930.peg